Citrate cycle (TCA cycle) - Cardinium endosymbiont of Sogatella furcifera
KEGG pathway cec00020
Organism: Cardinium endosymbiont of Sogatella furcifera (Prokaryotes > Bacteria > Bacteroidota > Cardinium)
Derived from the reference map by orthology, which does not show that the pathway is active here.
Class: Metabolism > Carbohydrate metabolism

[Pyruvate oxidation, pyruvate => acetyl-CoA (module M00307, complete in this genome)]
Step 1: Pyruvate + Thiamin diphosphate => 2-(alpha-Hydroxyethyl)thiamine diphosphate. Pyruvate + Thiamin diphosphate <=> 2-(alpha-Hydroxyethyl)thiamine diphosphate + CO2 (R00014, EC 1.2.4.1). Catalysed by pyruvate dehydrogenase E1 component subunit alpha: CE557_304; pyruvate dehydrogenase E1 component subunit beta: CE557_403.
Step 2: 2-(alpha-Hydroxyethyl)thiamine diphosphate + Enzyme N6-(lipoyl)lysine <=> [Dihydrolipoyllysine-residue acetyltransferase] S-acetyldihydrolipoyllysine + Thiamin diphosphate (R03270, EC 1.2.4.1). Catalysed by pyruvate dehydrogenase E1 component subunit alpha: CE557_304; pyruvate dehydrogenase E1 component subunit beta: CE557_403.
Step 3: [Dihydrolipoyllysine-residue acetyltransferase] S-acetyldihydrolipoyllysine <=> Acetyl-CoA + Enzyme N6-(dihydrolipoyl)lysine. Acetyl-CoA + Enzyme N6-(dihydrolipoyl)lysine <=> CoA + [Dihydrolipoyllysine-residue acetyltransferase] S-acetyldihydrolipoyllysine (R02569, EC 2.3.1.12). Catalysed by pyruvate dehydrogenase E2 component (dihydrolipoyllysine-residue acetyltransferase): CE557_575.
  Alternative to steps 1-3: Pyruvate => Acetyl-CoA. Pyruvate + CoA + NAD+ <=> Acetyl-CoA + CO2 + NADH + H+ (R00209, EC 1.2.1.104). Catalysed by pyruvate dehydrogenase E1 component subunit alpha: CE557_304; pyruvate dehydrogenase E1 component subunit beta: CE557_403; dihydrolipoyl dehydrogenase: CE557_470; pyruvate dehydrogenase E2 component (dihydrolipoyllysine-residue acetyltransferase): CE557_575.
Step 4: Enzyme N6-(dihydrolipoyl)lysine <=> Enzyme N6-(lipoyl)lysine. Enzyme N6-(dihydrolipoyl)lysine + NAD+ <=> Enzyme N6-(lipoyl)lysine + NADH + H+ (R07618, EC 1.8.1.4). Catalysed by dihydrolipoyl dehydrogenase: CE557_470.

[Further reactions]
  [Dihydrolipoyllysine-residue succinyltransferase] S-succinyldihydrolipoyllysine <=> Succinyl-CoA + Enzyme N6-(dihydrolipoyl)lysine. Succinyl-CoA + Enzyme N6-(dihydrolipoyl)lysine <=> CoA + [Dihydrolipoyllysine-residue succinyltransferase] S-succinyldihydrolipoyllysine (R02570, EC 2.3.1.61). Catalysed by 2-oxoglutarate dehydrogenase E2 component (dihydrolipoamide succinyltransferase): CE557_376.

[Modules complete in this genome]
  Pyruvate oxidation, pyruvate => acetyl-CoA (M00307)
